Phenylalanine metabolism in Gardnerella vaginalis
Subsystem of 2702.487 (emmamglass/bacterialvaginosis_interactions), a genome-scale metabolic model of Gardnerella vaginalis. It holds 6 reactions and 10 genes.
The model file names no subsystems; reactions are grouped by the subsystem or pathway that their identifiers have in BiGG, VMH, KEGG or MetaCyc, so a group may be only a fragment of its pathway.
Identifiers like sye:Syncc9902_1470 are KEGG genes, often of other species, which seem to stand in for this genome's matching genes.

1. Phenylpyruvate keto-enol-isomerase (rxn01004_c), EC 5.3.2.1
   Phenylpyruvate <-> enol-Phenylpyruvate  (cytosol)
   Genes: sye:Syncc9902_1470

2. Phenylalanine Transaminase (rxn38254_c), EC 2.6.1.1, 2.6.1.5, 2.6.1.57
   L-Glutamate + Phenylpyruvate <-> 2-Oxoglutarate + L-Phenylalanine  (cytosol)
   Genes: gva:HMPREF0424_1220 or gva:HMPREF0424_0235

3. 2-phenylacetamide amidohydrolase (rxn32389_c), EC 3.5.1.4
   2-Phenylacetamide + H2O + H+ <-> NH3 + PACT  (cytosol)
   Genes: lagg:B0E33_10030 or vei:Veis_0353

4. Phenylacetate-Coa Ligase (rxn30045_c), EC 6.2.1.30
   PACT + ATP + CoA -> Phenylacetyl-CoA + PPi + AMP + 2 H+  (cytosol)
   Genes: dba:Dbac_1405 or dwd:DSCW_47150 or dov:DSCO28_35770

5. N-Benzoylglycine amidohydrolase (rxn01037_c), EC 3.5.1.32
   Hippurate + H2O <-> Glycine + Benzoate  (cytosol)
   Genes: paf:PAM18_2040

6. Acetaldehyde Dehydrogenase (Acetylating) (rxn32711_c), EC 1.2.1.10
   Acetaldehyde + NAD + CoA <-> NADH + Acetyl-CoA + H+  (cytosol)
   Genes: gva:HMPREF0424_0254